SRR9220364.asm1 (Gibbons-Lab/2021_microbiome_course_data): Cysteine Metabolism
Organism: an organism or community that the file does not name
13 reactions and 13 genes.
The model file names no subsystems; reactions are grouped by the subsystem or pathway that their identifiers have in BiGG, VMH, KEGG or MetaCyc, so a group may be only a fragment of its pathway.

1. 3-sulfino-alanine transaminase (irreversible) (3SALATAi), EC 2.6.1.1
   3-Sulfino-L-alanine + 2-Oxoglutarate + H+ <-> 3-Sulfinopyruvate + L-Glutamate  (cytosol)
   Genes: k141_24_199

2. Alanyl aminopeptidase (cys-gly) (AMPTASECG), EC 3.4.11.1, 3.4.11.2, 3.4.11.23, 3.4.13.-, 3.4.13.18
   Cys Gly + H2O -> L-Cysteine + Glycine  (cytosol)
   Genes: k141_21_117 or k141_23_19

3. Cysteine Desulfhydrase (CYSDS), EC 4.4.1.1, 4.4.1.28, 4.4.1.8
   L-Cysteine + H2O -> Hydrogen sulfide + Ammonium + Pyruvate  (cytosol)
   Genes: k141_7_4 or k141_9_17 or k141_9_189 or k141_9_40

4. Cysteine synthase (CYSS), EC 2.5.1.47, 2.5.1.65
   O-Acetyl-L-serine + Hydrogen sulfide -> Acetate + L-Cysteine + H+  (cytosol)
   Genes: k141_9_155 or k141_9_16

5. Cysteine desulfurase (CYSDSF)
   L-Cysteine <-> L-Alanine + Sulfur  (cytosol)
   Genes: k141_9_279

6. Cysteine transaminase (CYSTA), EC 2.6.1.1, 2.6.1.3
   2-Oxoglutarate + L-Cysteine -> L-Glutamate + Mercaptopyruvate  (cytosol)
   Genes: k141_24_199 or k141_7_50

7. Cysteine synthase (CYSS_2), EC 2.5.1.47, 2.5.1.65
   O-Acetyl-L-serine + Hydrogen sulfide -> Acetate + L-Cysteine + H+  (cytosol)
   Genes: k141_9_16

8. ASPA2
   3-Sulfino-L-alanine + 2-Oxoglutarate + H+ -> 3-Sulfinopyruvate + L-Glutamate  (cytosol)
   Genes: k141_24_199

9. Phosphoadenylyl-sulfate reductase (thioredoxin) (PAPSR), EC 1.8.4.8
   3'-Phosphoadenylyl sulfate + Reduced thioredoxin -> 2 H+ + Adenosine 3',5'-bisphosphate + Sulfite + Oxidized thioredoxin  (cytosol)
   Genes: k141_15_17

10. Serine O-acetyltransferase (SERAT), EC 2.3.1.30
   Acetyl-CoA + L-Serine <-> O-Acetyl-L-serine + CoA  (cytosol)

11. Cysteine synthase  Thiosulfate (AHSERL4), EC 2.5.1.47, 2.5.1.49, 4.2.99.8
   O-Acetyl-L-serine + Reduced thioredoxin + Thiosulfate -> Acetate + L-Cysteine + H+ + Sulfite + Oxidized thioredoxin  (cytosol)
   Genes: k141_9_155 or k141_9_16

12. O-acetyl-L-serine sulfhydrylase (SLCYSS), EC 2.5.1.47
   O-Acetyl-L-serine + Thiosulfate -> Acetate + S-Sulfo-L-cysteine  (cytosol)
   Genes: k141_26_48 or k141_9_16

13. S-sulfo-L-cysteine sulfite lyase (SCYSSL)
   2 Reduced glutathione + S-Sulfo-L-cysteine -> L-Cysteine + Oxidized glutathione + H+ + Sulfite  (cytosol)